One subsystem of AGORA2 Enterococcus faecalis B4148, a genome-scale metabolic model of Enterococcus faecalis B4148, version 2.01: 6 reactions and 7 genes.

1. Alkaline Phosphatase (Fostamatinib)
   O2 + R788 (Fostamatinib) => CO2 + H+ + phosphate + R406  (cytosol)
   Genes: 1157401.3.2919.peg

2. Chloramphenicol Microbiota nitroreduction
   Chloramphenicol + H+ + NADPH <=> H2O + NADP+ + Nitrosochloramphenicol  (cytosol)
   Genes: 1157401.3.392.peg

3. Clonazepam Microbiota nitroreduction
   Clonazepam + 3 H+ + 3 NADPH <=> 7-Aminoclonazepam + 2 H2O + 3 NADP+  (cytosol)
   Genes: 1157401.3.392.peg

4. Cytidine Deaminase (Gemcitabine)
   Gemcitabine + H2O + H+ => 2,2-Difluorodeoxyuridine + Ammonium  (cytosol)
   Genes: 1157401.3.171.peg

5. Cytosine Deaminase (5-Fluorocytosine)
   5-Fluorocytosine + H2O + H+ => 5-Fluorouracil + Ammonium  (cytosol)
   Genes: 1157401.3.1086.peg or 1157401.3.1087.peg or 1157401.3.368.peg or 1157401.3.380.peg

6. Nitrazepam Microbiota nitroreduction
   3 H+ + 3 NADPH + Nitrazepam, Benzalin, Neozepam <=> 7-Amino Nitrozepam + 2 H2O + 3 NADP+  (cytosol)
   Genes: 1157401.3.392.peg

Genes: 1157401.3.2919.peg, 1157401.3.392.peg, 1157401.3.171.peg, 1157401.3.1086.peg, 1157401.3.1087.peg, 1157401.3.368.peg, 1157401.3.380.peg

Subsystem: Drug metabolism